output_orthofinder_from_UTI89 (PaulineGHG/aucomana): glycolate and glyoxylate degradation I
Organism: an organism or community that the file does not name
4 reactions and 7 genes.

- D-glycerate + ATP → H+ + 2-phospho-D-glycerate + ADP in the cytosol. glycerate kinase 2, encoded by (LF82_0804) or (LF82_0889) or (LF82_729).
- an oxidized unknown electron carrier + glycolate → a reduced unknown two electron carrier + glyoxylate in the cytosol. glycolate oxidase subunit D, encoded by LF82_0831.
- H+ + 2 glyoxylate → CO2 + tartronate semialdehyde in the cytosol. glyoxylate carboligase, encoded by LF82_0816.
- D-glycerate + NAD+ ⇌ H+ + tartronate semialdehyde + NADH in the cytosol. 2-hydroxy-3-oxopropionate reductase, encoded by (LF82_0807) or (LF82_0890).